Nucleotide salvage pathway in Ruminococcus sp. 5_1_39BFAA
Subsystem of AGORA 1.03 Ruminococcus sp. 5_1_39BFAA, a genome-scale metabolic model of Ruminococcus sp. 5_1_39BFAA. It holds 4 reactions and 3 genes.

1. Adenine Phosphoribosyltransferase (ADPT), EC 2.4.2.7, 2.4.2.8
   Adenine + 5-Phospho-alpha-D-ribose 1-diphosphate → AMP + Diphosphate  (cytosol)
   Genes: 457412.4.peg.413

2. Guanine Phosphoribosyltransferase (GUAPRT), EC 2.4.2.22, 2.4.2.7, 2.4.2.8
   Guanine + 5-Phospho-alpha-D-ribose 1-diphosphate → GMP + Diphosphate  (cytosol)
   Genes: 457412.4.peg.3230

3. Hypoxanthine Phosphoribosyltransferase (Hypoxanthine) (HXPRT), EC 2.4.2.8
   Hypoxanthine + 5-Phospho-alpha-D-ribose 1-diphosphate → IMP + Diphosphate  (cytosol)
   Genes: 457412.4.peg.3230

4. uracil phosphoribosyltransferase (UPPRT), EC 2.4.2.9
   5-Phospho-alpha-D-ribose 1-diphosphate + uracil → Diphosphate + UMP  (cytosol)
   Genes: 457412.4.peg.1545

Genes: 457412.4.peg.413, 457412.4.peg.3230, 457412.4.peg.1545